One subsystem of AGORA2 Salmonella enterica subsp enterica serovar Enteritidis str 22510 1, a genome-scale metabolic model of Salmonella enterica subsp enterica serovar Enteritidis str 22510 1, version 2.01: 404 reactions (part 2 of 2).

- Gly-Cys [extracellular space] <=> Gly-Cys [periplasm]. Gly-Cys diffusion extracellular to periplasm, no gene assigned.
- ATP [cytosol] + Gly-Cys [periplasm] + Water [cytosol] => ADP [cytosol] + Gly-Cys [cytosol] + proton [cytosol] + hydrogenphosphate [cytosol]. Gly-Cys ABC transporter, periplasmatic, no gene assigned.
- Glycerol [extracellular space] <=> Glycerol [periplasm]. Glycerol diffusion extracellular to periplasm, no gene assigned.
- Glycerol [cytosol] <=> Glycerol [periplasm]. Glycerol Transport via Channel, periplasmatic, no gene assigned.
- Glycyl-L-glutamine [extracellular space] <=> Glycyl-L-glutamine [periplasm]. Glycyl-L-glutamine diffusion extracellular to periplasm, no gene assigned.
- ATP [cytosol] + Glycyl-L-glutamine [periplasm] + Water [cytosol] => ADP [cytosol] + Glycyl-L-glutamine [cytosol] + proton [cytosol] + hydrogenphosphate [cytosol]. Glycyl-L-glutamine transport via ABC system, periplasmatic, no gene assigned.
- Glycyl-L-glutamate [extracellular space] <=> Glycyl-L-glutamate [periplasm]. Glycyl-L-glutamate diffusion extracellular to periplasm, no gene assigned.
- ATP [cytosol] + Glycyl-L-glutamate [periplasm] + Water [cytosol] => ADP [cytosol] + Glycyl-L-glutamate [cytosol] + proton [cytosol] + hydrogenphosphate [cytosol]. Glycyl-L-glutamate transport via ABC system, periplasmatic, no gene assigned.
- Glycylleucine [extracellular space] <=> Glycylleucine [periplasm]. Glycylleucine diffusion extracellular to periplasm, no gene assigned.
- Glycylleucine [periplasm] + proton [periplasm] => Glycylleucine [cytosol] + proton [cytosol]. Transport of Glycylleucine by the Apical Pept1 Amino Acid Transporters, periplasmatic, no gene assigned.
- Glycyl-L-methionine [extracellular space] <=> Glycyl-L-methionine [periplasm]. Glycyl-L-methionine diffusion extracellular to periplasm, no gene assigned.
- ATP [cytosol] + Glycyl-L-methionine [periplasm] + Water [cytosol] => ADP [cytosol] + Glycyl-L-methionine [cytosol] + proton [cytosol] + hydrogenphosphate [cytosol]. Glycyl-L-methionine transport via ABC system, periplasmatic, no gene assigned.
- Glycylphenylalanine [extracellular space] <=> Glycylphenylalanine [periplasm]. Glycylphenylalanine diffusion extracellular to periplasm, no gene assigned.
- ATP [cytosol] + Glycylphenylalanine [periplasm] + Water [cytosol] => ADP [cytosol] + Glycylphenylalanine [cytosol] + proton [cytosol] + hydrogenphosphate [cytosol]. Glycyl-L-phenylalanine transport via ABC system, periplasmatic, no gene assigned.
- Glycylproline [extracellular space] <=> Glycylproline [periplasm]. Glycylproline diffusion extracellular to periplasm, no gene assigned.
- ATP [cytosol] + Glycylproline [periplasm] + Water [cytosol] => ADP [cytosol] + Glycylproline [cytosol] + proton [cytosol] + hydrogenphosphate [cytosol]. Glycyl-L-proline transport via ABC system, periplasmatic, no gene assigned.
- Glycyl-L-tyrosine [extracellular space] <=> Glycyl-L-tyrosine [periplasm]. Glycyl-L-tyrosine diffusion extracellular to periplasm, no gene assigned.
- ATP [cytosol] + Glycyl-L-tyrosine [periplasm] + Water [cytosol] => ADP [cytosol] + Glycyl-L-tyrosine [cytosol] + proton [cytosol] + hydrogenphosphate [cytosol]. Glycyl-L-tyrosine transport via ABC system, periplasmatic, no gene assigned.
- Glycine [extracellular space] <=> Glycine [periplasm]. Glycine diffusion extracellular to periplasm, no gene assigned.
- Glycine [periplasm] + proton [periplasm] <=> Glycine [cytosol] + proton [cytosol]. Glycine Reversible Transport via Proton Symport, periplasmatic, no gene assigned.
- Water [extracellular space] <=> Water [periplasm]. Water diffusion extracellular to periplasm, no gene assigned.
- Water [periplasm] <=> Water [cytosol]. H2O Transport via Diffusion, periplasmatic, no gene assigned.
- Hydrogen sulfide [extracellular space] <=> Hydrogen sulfide [periplasm]. Hydrogen sulfide diffusion extracellular to periplasm, no gene assigned.
- Hydrogen sulfide [periplasm] <=> Hydrogen sulfide [cytosol]. h2s transport (diffusion), periplasmatic, no gene assigned.
- Hexadecanoate (n-C16:0) [extracellular space] <=> Hexadecanoate (n-C16:0) [periplasm]. Hexadecanoate (n-C16:0) diffusion extracellular to periplasm, no gene assigned.
- proton [periplasm] + Hexadecanoate (n-C16:0) [periplasm] => proton [cytosol] + Hexadecanoate (n-C16:0) [cytosol]. Hexadecanoate transport via proton symport, periplasmatic, no gene assigned.
- ATP [cytosol] + Water [cytosol] + Hg2+ [cytosol] => ADP [cytosol] + proton [cytosol] + Hg2+ [periplasm] + hydrogenphosphate [cytosol]. Mercury (Hg+2) ABC transporter, periplasmatic, no gene assigned.
- Hg2+ [extracellular space] <=> Hg2+ [periplasm]. Hg2+ diffusion extracellular to periplasm, no gene assigned.
- L-histidine [extracellular space] <=> L-histidine [periplasm]. L-histidine diffusion extracellular to periplasm, no gene assigned.
- L-histidine [cytosol] <=> L-histidine [periplasm]. Transport of L-Histidine by Y+ Transporter, periplasmatic, no gene assigned.
- ATP [cytosol] + Water [cytosol] + L-histidine [periplasm] => ADP [cytosol] + proton [cytosol] + L-histidine [cytosol] + hydrogenphosphate [cytosol]. L-histidine transport via ABC system, periplasmatic (EC 3.6.3.21), no gene assigned.
- proton [periplasm] + L-histidine [periplasm] => proton [cytosol] + L-histidine [cytosol]. L histidine transport in via proton symport, periplasmatic, no gene assigned.
- Hypoxanthine [extracellular space] <=> Hypoxanthine [periplasm]. Hypoxanthine diffusion extracellular to periplasm, no gene assigned.
- Hypoxanthine [periplasm] <=> Hypoxanthine [cytosol]. Hypoxanthine Transport, periplasmatic, no gene assigned.
- proton [extracellular space] <=> proton [periplasm]. proton diffusion extracellular to periplasm, no gene assigned.
- L-isoleucine [extracellular space] <=> L-isoleucine [periplasm]. L-isoleucine diffusion extracellular to periplasm, no gene assigned.
- ATP [cytosol] + Water [cytosol] + L-isoleucine [periplasm] => ADP [cytosol] + proton [cytosol] + L-isoleucine [cytosol] + hydrogenphosphate [cytosol]. L-isoleucine transport via ABC system, periplasmatic, no gene assigned.
- proton [periplasm] + L-isoleucine [periplasm] <=> proton [cytosol] + L-isoleucine [cytosol]. L-isoleucine reversible transport via proton symport, periplasmatic, no gene assigned.
- Isoniazid [extracellular space] <=> Isoniazid [periplasm]. Isoniazid diffusion extracellular to periplasm, no gene assigned.
- Isoniazid [periplasm] <=> Isoniazid [cytosol]. Isoniazid permease, periplasmatic, no gene assigned.
- potassium [extracellular space] <=> potassium [periplasm]. potassium diffusion extracellular to periplasm, no gene assigned.
- potassium [periplasm] <=> potassium [cytosol]. potassium transport via uniport reversible (facilitated diffusion), periplasmatic, no gene assigned.
- proton [periplasm] + potassium [cytosol] => proton [cytosol] + potassium [periplasm]. potassium proton antiporter irreversible, periplasmatic, no gene assigned.
- D-lactate [extracellular space] <=> D-lactate [periplasm]. D-lactate diffusion extracellular to periplasm, no gene assigned.
- proton [periplasm] + D-lactate [periplasm] <=> proton [cytosol] + D-lactate [cytosol]. D-Lactate Transport via Proton Symport, periplasmatic, no gene assigned.
- L-lactate [extracellular space] <=> L-lactate [periplasm]. L-lactate diffusion extracellular to periplasm, no gene assigned.
- proton [periplasm] + L-lactate [periplasm] <=> proton [cytosol] + L-lactate [cytosol]. L-Lactate Reversible Transport via Proton Symport, periplasmatic, no gene assigned.
- L-leucine [extracellular space] <=> L-leucine [periplasm]. L-leucine diffusion extracellular to periplasm, no gene assigned.
- ATP [cytosol] + Water [cytosol] + L-leucine [periplasm] => ADP [cytosol] + proton [cytosol] + L-leucine [cytosol] + hydrogenphosphate [cytosol]. L-leucine transport via ABC system, periplasmatic, no gene assigned.
- proton [periplasm] + L-leucine [periplasm] <=> proton [cytosol] + L-leucine [cytosol]. L-leucine reversible transport via proton symport, periplasmatic, no gene assigned.
- Maltohexaose [extracellular space] <=> Maltohexaose [periplasm]. Maltohexaose diffusion extracellular to periplasm, no gene assigned.
- ATP [cytosol] + Water [cytosol] + Maltohexaose [periplasm] => ADP [cytosol] + proton [cytosol] + Maltohexaose [cytosol] + hydrogenphosphate [cytosol]. maltohexaose transport via ABC system, periplasmatic, no gene assigned.
- maltotriose [extracellular space] <=> maltotriose [periplasm]. maltotriose diffusion extracellular to periplasm, no gene assigned.
- ATP [cytosol] + Water [cytosol] + maltotriose [periplasm] => ADP [cytosol] + proton [cytosol] + maltotriose [cytosol] + hydrogenphosphate [cytosol]. Maltotriose transport via ABC system, periplasmatic (EC 3.6.3), no gene assigned.
- Maltose [extracellular space] <=> Maltose [periplasm]. Maltose diffusion extracellular to periplasm, no gene assigned.
- ATP [cytosol] + Water [cytosol] + Maltose [periplasm] => ADP [cytosol] + proton [cytosol] + Maltose [cytosol] + hydrogenphosphate [cytosol]. maltose transport via ABC system, periplasmatic (EC 3.6.3.19), no gene assigned.
- Maltose [periplasm] + Phosphoenolpyruvate [cytosol] => Maltose 6-phosphate [cytosol] + Pyruvate [cytosol]. maltose transport via PEP:Pyr PTS, periplasmatic, no gene assigned.
- L-malate [extracellular space] <=> L-malate [periplasm]. (S)-malate(2-) diffusion extracellular to periplasm, no gene assigned.
- L-malate [periplasm] + Sodium [periplasm] <=> L-malate [cytosol] + Sodium [cytosol]. na1[c]/malate symporter, periplasmatic, no gene assigned.
- proton [periplasm] + L-malate [periplasm] <=> proton [cytosol] + L-malate [cytosol]. L-malate reversible transport via proton symport, periplasmatic, no gene assigned.
- 2 proton [periplasm] + L-malate [periplasm] => 2 proton [cytosol] + L-malate [cytosol]. Malate transport via proton symport (2 H), periplasmatic, no gene assigned.
- D-Mannose 6-phosphate [extracellular space] <=> D-Mannose 6-phosphate [periplasm]. D-Mannose 6-phosphate diffusion extracellular to periplasm, no gene assigned.
- D-Mannose 6-phosphate [periplasm] + 2 hydrogenphosphate [cytosol] => D-Mannose 6-phosphate [cytosol] + 2 hydrogenphosphate [periplasm]. Mannose-6-phosphate transport via phosphate antiport, periplasmatic, no gene assigned.
- mannotriose (beta-1,4) [extracellular space] <=> mannotriose (beta-1,4) [periplasm]. mannotriose (beta-1,4) diffusion extracellular to periplasm, no gene assigned.
- ATP [cytosol] + Water [cytosol] + mannotriose (beta-1,4) [periplasm] => ADP [cytosol] + proton [cytosol] + mannotriose (beta-1,4) [cytosol] + hydrogenphosphate [cytosol]. mannotriose transport via ABC transporter, periplasmatic, no gene assigned.
- D-Mannose [extracellular space] <=> D-Mannose [periplasm]. D-Mannose diffusion extracellular to periplasm, no gene assigned.
- ATP [cytosol] + Water [cytosol] + D-Mannose [periplasm] => ADP [cytosol] + proton [cytosol] + D-Mannose [cytosol] + hydrogenphosphate [cytosol]. mannose transport via ABC transporter, periplasmatic, no gene assigned.
- D-Mannose [periplasm] + Phosphoenolpyruvate [cytosol] => D-Mannose 6-phosphate [cytosol] + Pyruvate [cytosol]. D-mannose transport via PEP:Pyr PTS, periplasmatic, no gene assigned.
- Melibiose [extracellular space] <=> Melibiose [periplasm]. Melibiose diffusion extracellular to periplasm, no gene assigned.
- ATP [cytosol] + Water [cytosol] + Melibiose [periplasm] => ADP [cytosol] + proton [cytosol] + Melibiose [cytosol] + hydrogenphosphate [cytosol]. melibiose transport via ABC system (import), periplasmatic, no gene assigned.
- proton [periplasm] + Melibiose [periplasm] <=> proton [cytosol] + Melibiose [cytosol]. Melibiose transport in via symport, reversible, periplasmatic, no gene assigned.
- methanol [extracellular space] <=> methanol [periplasm]. methanol diffusion extracellular to periplasm, no gene assigned.
- methanol [periplasm] <=> methanol [cytosol]. Methanol Diffusion, periplasmatic, no gene assigned.
- L-methionyl-L-alanine [extracellular space] <=> L-methionyl-L-alanine [periplasm]. L-methionyl-L-alanine diffusion extracellular to periplasm, no gene assigned.
- ATP [cytosol] + Water [cytosol] + L-methionyl-L-alanine [periplasm] => ADP [cytosol] + proton [cytosol] + L-methionyl-L-alanine [cytosol] + hydrogenphosphate [cytosol]. L-methionyl-L-alanine transport via ABC system, periplasmatic, no gene assigned.
- L-methionine-R-sulfoxide [extracellular space] <=> L-methionine-R-sulfoxide [periplasm]. L-methionine-R-sulfoxide diffusion extracellular to periplasm, no gene assigned.
- ATP [cytosol] + Water [cytosol] + L-methionine-R-sulfoxide [periplasm] => ADP [cytosol] + proton [cytosol] + L-methionine-R-sulfoxide [cytosol] + hydrogenphosphate [cytosol]. L-methionine R-oxide transport via ABC system, periplasmatic, no gene assigned.
- L-Methionine Sulfoxide [extracellular space] <=> L-Methionine Sulfoxide [periplasm]. L-Methionine Sulfoxide diffusion extracellular to periplasm, no gene assigned.
- ATP [cytosol] + Water [cytosol] + L-Methionine Sulfoxide [periplasm] => ADP [cytosol] + proton [cytosol] + L-Methionine Sulfoxide [cytosol] + hydrogenphosphate [cytosol]. L-methionine S-oxide transport via ABC system, periplasmatic, no gene assigned.
- D-Methionine [extracellular space] <=> D-Methionine [periplasm]. D-Methionine diffusion extracellular to periplasm, no gene assigned.
- ATP [cytosol] + Water [cytosol] + D-Methionine [periplasm] => ADP [cytosol] + proton [cytosol] + D-Methionine [cytosol] + hydrogenphosphate [cytosol]. D-methionine transport via ABC system, periplasmatic, no gene assigned.
- L-methionine [extracellular space] <=> L-methionine [periplasm]. L-methionine diffusion extracellular to periplasm, no gene assigned.
- ATP [cytosol] + Water [cytosol] + L-methionine [periplasm] => ADP [cytosol] + proton [cytosol] + L-methionine [cytosol] + hydrogenphosphate [cytosol]. L-methionine transport via ABC system, periplasmatic, no gene assigned.
- magnesium [extracellular space] <=> magnesium [periplasm]. magnesium diffusion extracellular to periplasm, no gene assigned.
- ATP [cytosol] + Water [cytosol] + magnesium [periplasm] => ADP [cytosol] + proton [cytosol] + magnesium [cytosol] + hydrogenphosphate [cytosol]. magnesium transport via ABC system, periplasmatic, no gene assigned.
- magnesium [cytosol] <=> magnesium [periplasm]. magnesium transport in/out via permease (no H+), periplasmatic, no gene assigned.
- Menaquinone 8 [cytosol] <=> Menaquinone 8 [periplasm]. Menaquinone Secretion/ Uptake (Menaquinone 8), periplasmatic, no gene assigned.
- Menaquinone 8 [extracellular space] <=> Menaquinone 8 [periplasm]. Menaquinone 8 diffusion extracellular to periplasm, no gene assigned.
- Mn2+ [extracellular space] <=> Mn2+ [periplasm]. Mn2+ diffusion extracellular to periplasm, no gene assigned.
- ATP [cytosol] + Water [cytosol] + Mn2+ [periplasm] => ADP [cytosol] + proton [cytosol] + Mn2+ [cytosol] + hydrogenphosphate [cytosol]. manganese transport via ABC system, periplasmatic, no gene assigned.
- proton [periplasm] + Mn2+ [periplasm] => proton [cytosol] + Mn2+ [cytosol]. manganese transport in via proton symport, periplasmatic, no gene assigned.
- D-Mannitol [extracellular space] <=> D-Mannitol [periplasm]. D-Mannitol diffusion extracellular to periplasm, no gene assigned.
- D-Mannitol [periplasm] + Phosphoenolpyruvate [cytosol] => D-Mannitol 1-phosphate [cytosol] + Pyruvate [cytosol]. mannitol transport via PEP:Pyr PTS, periplasmatic, no gene assigned.
- Sodium [extracellular space] <=> Sodium [periplasm]. Sodium diffusion extracellular to periplasm, no gene assigned.
- proton [periplasm] + Sodium [cytosol] => proton [cytosol] + Sodium [periplasm]. sodium transport out via proton antiport, periplasmatic, no gene assigned.
- Nitrosochloramphenicol [extracellular space] <=> Nitrosochloramphenicol [periplasm]. Nitrosochloramphenicol diffusion extracellular to periplasm, no gene assigned.
- Ammonium [periplasm] <=> Ammonium [cytosol]. Transport of Ammonium ion, periplasmatic, no gene assigned.
- Ammonium [extracellular space] <=> Ammonium [periplasm]. Ammonium diffusion extracellular to periplasm, no gene assigned.
- nickel [extracellular space] <=> nickel [periplasm]. nickel diffusion extracellular to periplasm, no gene assigned.
- ATP [cytosol] + Water [cytosol] + nickel [periplasm] => ADP [cytosol] + proton [cytosol] + nickel [cytosol] + hydrogenphosphate [cytosol]. nickel transport via ABC system, periplasmatic, no gene assigned.
- NMN [extracellular space] <=> NMN [periplasm]. NMN diffusion extracellular to periplasm, no gene assigned.
- NMN [periplasm] => NMN [cytosol]. NMN permease, periplasmatic, no gene assigned.
- Nitrite [extracellular space] <=> Nitrite [periplasm]. Nitrite diffusion extracellular to periplasm, no gene assigned.
- proton [periplasm] + Nitrite [periplasm] => proton [cytosol] + Nitrite [cytosol]. nitrite transport in via proton symport, irreversible, periplasmatic, no gene assigned.
- Nitrite [cytosol] + Nitrate [periplasm] => Nitrite [periplasm] + Nitrate [cytosol]. nitrate transport in via nitrite antiport, periplasmatic, no gene assigned.
- Nitrate [extracellular space] <=> Nitrate [periplasm]. Nitrate diffusion extracellular to periplasm, no gene assigned.
- proton [periplasm] + Nitrate [periplasm] => proton [cytosol] + Nitrate [cytosol]. nitrate transport in via proton symport, periplasmatic, no gene assigned.
- Nitrazepam, Benzalin, Neozepam [extracellular space] <=> Nitrazepam, Benzalin, Neozepam [periplasm]. Nitrazepam, Benzalin, Neozepam diffusion extracellular to periplasm, no gene assigned.
- O2 [periplasm] => O2 [cytosol]. O2 transport in via diffusion, periplasmatic, no gene assigned.
- O2 [extracellular space] <=> O2 [periplasm]. O2 diffusion extracellular to periplasm, no gene assigned.
- Oxaloacetate [extracellular space] <=> Oxaloacetate [periplasm]. Oxaloacetate diffusion extracellular to periplasm (EC 5.3.2.2), no gene assigned.
- proton [periplasm] + Oxaloacetate [periplasm] <=> proton [cytosol] + Oxaloacetate [cytosol]. Oxaloacetate transport in via proton symport reversible, periplasmatic, no gene assigned.
- octadecanoate (n-C18:0) [extracellular space] <=> octadecanoate (n-C18:0) [periplasm]. octadecanoate (n-C18:0) diffusion extracellular to periplasm, no gene assigned.
- proton [periplasm] + octadecanoate (n-C18:0) [periplasm] => proton [cytosol] + octadecanoate (n-C18:0) [cytosol]. Octadecanoate transport via proton symport, periplasmatic, no gene assigned.
- oxalate(2-) [cytosol] => oxalate(2-) [periplasm]. Oxalate secretion by diffusion, periplasmatic, no gene assigned.
- oxalate(2-) [extracellular space] <=> oxalate(2-) [periplasm]. oxalate(2-) diffusion extracellular to periplasm, no gene assigned.
- Lead [extracellular space] <=> Lead [periplasm]. Lead diffusion extracellular to periplasm, no gene assigned.
- ATP [cytosol] + Water [cytosol] + Lead [cytosol] => ADP [cytosol] + proton [cytosol] + Lead [periplasm] + hydrogenphosphate [cytosol]. Lead (Pb+2) ABC transporter, periplasmatic, no gene assigned.
- p-Cresol [extracellular space] <=> p-Cresol [periplasm]. p-Cresol diffusion extracellular to periplasm, no gene assigned.
- proton [periplasm] + p-Cresol [periplasm] <=> proton [cytosol] + p-Cresol [cytosol]. p-cresol transport via proton symport, periplasmatic, no gene assigned.
- Protoheme [extracellular space] <=> Protoheme [periplasm]. Protoheme diffusion extracellular to periplasm, no gene assigned.
- ATP [cytosol] + Water [cytosol] + Protoheme [periplasm] => ADP [cytosol] + proton [cytosol] + Protoheme [cytosol] + hydrogenphosphate [cytosol]. Heme transport via ABC system, periplasmatic, no gene assigned.
- L-phenylalanine [extracellular space] <=> L-phenylalanine [periplasm]. L-phenylalanine diffusion extracellular to periplasm, no gene assigned.
- proton [periplasm] + L-phenylalanine [periplasm] => proton [cytosol] + L-phenylalanine [cytosol]. L-phenylalanine transport via proton symport, periplasmatic, no gene assigned.
- L-phenylalanine [periplasm] <=> L-phenylalanine [cytosol]. Transport of L-Phenylalanine  via Diffusion, periplasmatic, no gene assigned.
- Pimelate [extracellular space] <=> Pimelate [periplasm]. Pimelate diffusion extracellular to periplasm, no gene assigned.
- Pimelate [periplasm] <=> Pimelate [cytosol]. pimelate transport via diffusion, reversible, periplasmatic, no gene assigned.
- ATP [cytosol] + Water [cytosol] + hydrogenphosphate [periplasm] => ADP [cytosol] + proton [cytosol] + 2 hydrogenphosphate [cytosol]. phosphate transport via ABC system, periplasmatic, no gene assigned.
- proton [periplasm] + hydrogenphosphate [periplasm] => proton [cytosol] + hydrogenphosphate [cytosol]. PIt6b irreversible, periplasmatic, no gene assigned.
- 3 Sodium [periplasm] + hydrogenphosphate [periplasm] => 3 Sodium [cytosol] + hydrogenphosphate [cytosol]. PIt7ir, periplasmatic, no gene assigned.
- hydrogenphosphate [extracellular space] <=> hydrogenphosphate [periplasm]. hydrogenphosphate diffusion extracellular to periplasm, no gene assigned.
- (R)-Pantothenate [extracellular space] <=> (R)-Pantothenate [periplasm]. (R)-Pantothenate diffusion extracellular to periplasm, no gene assigned.
- Sodium [periplasm] + (R)-Pantothenate [periplasm] => Sodium [cytosol] + (R)-Pantothenate [cytosol]. Pantothenate sodium symporter, periplasmatic, no gene assigned.
- proton [cytosol] + Propionate [cytosol] <=> proton [periplasm] + Propionate [periplasm]. Propionate transport via proton symport reversible, periplasmatic, no gene assigned.
- Propionate [extracellular space] <=> Propionate [periplasm]. propionate diffusion extracellular to periplasm, no gene assigned.
- proton [cytosol] + Diphosphate [cytosol] => proton [periplasm] + Diphosphate [periplasm]. Diphosphate export via proton symport, periplasmatic, no gene assigned.
- Diphosphate [extracellular space] <=> Diphosphate [periplasm]. Diphosphate diffusion extracellular to periplasm, no gene assigned.
- Phenylpropanoate [extracellular space] <=> Phenylpropanoate [periplasm]. Phenylpropanoate diffusion extracellular to periplasm, no gene assigned.
- proton [periplasm] + Phenylpropanoate [periplasm] <=> proton [cytosol] + Phenylpropanoate [cytosol]. 3-phenylpropionate transport via proton symport, reversible, periplasmatic, no gene assigned.
- L-proline [extracellular space] <=> L-proline [periplasm]. L-proline diffusion extracellular to periplasm, no gene assigned.
- L-proline [periplasm] <=> L-proline [cytosol]. Transport of Proline via Pat4, periplasmatic, no gene assigned.
- ATP [cytosol] + Water [cytosol] + L-proline [periplasm] => ADP [cytosol] + proton [cytosol] + hydrogenphosphate [cytosol] + L-proline [cytosol]. L-proline transport via ABC system, periplasmatic, no gene assigned.
- proton [periplasm] + L-proline [periplasm] => proton [cytosol] + L-proline [cytosol]. L proline transport in via proton symport, periplasmatic, no gene assigned.
- Sodium [periplasm] + L-proline [periplasm] => Sodium [cytosol] + L-proline [cytosol]. Na+/Proline-L Symporter, periplasmatic, no gene assigned.
- Putrescine [extracellular space] <=> Putrescine [periplasm]. Putrescine diffusion extracellular to periplasm, no gene assigned.
- ATP [cytosol] + Water [cytosol] + Putrescine [periplasm] => ADP [cytosol] + proton [cytosol] + hydrogenphosphate [cytosol] + Putrescine [cytosol]. Putrescine-ABC transport, periplasmatic (EC 3.6.3.31), no gene assigned.
- proton [periplasm] + Putrescine [periplasm] => proton [cytosol] + Putrescine [cytosol]. putrescine transport in via proton symport, periplasmatic, no gene assigned.
- Pyruvate [extracellular space] <=> Pyruvate [periplasm]. pyruvate diffusion extracellular to periplasm, no gene assigned.
- Riboflavin [extracellular space] <=> Riboflavin [periplasm]. Riboflavin diffusion extracellular to periplasm, no gene assigned.
- proton [periplasm] + Riboflavin [periplasm] <=> proton [cytosol] + Riboflavin [cytosol]. riboflavin transport in via proton symport reversible, periplasmatic, no gene assigned.
- D-ribose [extracellular space] <=> D-ribose [periplasm]. D-ribose diffusion extracellular to periplasm, no gene assigned.
- ATP [cytosol] + Water [cytosol] + D-ribose [periplasm] => ADP [cytosol] + proton [cytosol] + hydrogenphosphate [cytosol] + D-ribose [cytosol]. D-ribose transport via ABC system, periplasmatic (EC 3.6.3.17), no gene assigned.
- ATP [cytosol] + Water [cytosol] + D-ribose [cytosol] => ADP [cytosol] + proton [cytosol] + hydrogenphosphate [cytosol] + D-ribose [periplasm]. D-ribose transport out via ABC system, periplasmatic, no gene assigned.
- L-Rhamnose [extracellular space] <=> L-Rhamnose [periplasm]. L-Rhamnose diffusion extracellular to periplasm, no gene assigned.
- proton [periplasm] + L-Rhamnose [periplasm] <=> proton [cytosol] + L-Rhamnose [cytosol]. L-rhamnose transport via proton symport, periplasmatic, no gene assigned.
- Salicin [extracellular space] <=> Salicin [periplasm]. Salicin diffusion extracellular to periplasm, no gene assigned.
- Phosphoenolpyruvate [cytosol] + Salicin [periplasm] => Pyruvate [cytosol] + Salicin 6-phosphate [cytosol]. salicin transport via PEP:Pyr PTS, periplasmatic, no gene assigned.
- D-glucitol [extracellular space] <=> D-glucitol [periplasm]. D-glucitol diffusion extracellular to periplasm, no gene assigned.
- Phosphoenolpyruvate [cytosol] + D-glucitol [periplasm] => Pyruvate [cytosol] + D-Sorbitol 6-phosphate [cytosol]. D sorbitol transport via PEPPyr PTS, periplasmatic, no gene assigned.
- proton [periplasm] + D-glucitol [periplasm] <=> proton [cytosol] + D-glucitol [cytosol]. D sorbitol transport in via proton symport, periplasmatic, no gene assigned.
- selenite [extracellular space] <=> selenite [periplasm]. selenite diffusion extracellular to periplasm, no gene assigned.
- selenate [extracellular space] <=> selenate [periplasm]. selenate diffusion extracellular to periplasm, no gene assigned.
- D-serine [extracellular space] <=> D-serine [periplasm]. D-serine diffusion extracellular to periplasm, no gene assigned.
- proton [periplasm] + D-serine [periplasm] <=> proton [cytosol] + D-serine [cytosol]. d_Serine transport via proton symport, periplasmatic, no gene assigned.
- L-serine [extracellular space] <=> L-serine [periplasm]. L-serine diffusion extracellular to periplasm, no gene assigned.
- proton [periplasm] + L-serine [periplasm] => proton [cytosol] + L-serine [cytosol]. Major Facilitator (Mfs) Tcdb:2.A.18.8.1, periplasmatic, no gene assigned.
- L-serine [periplasm] <=> L-serine [cytosol]. Major Facilitator (Mfs) Tcdb:2.A.1.44.1, periplasmatic, no gene assigned.
- Siroheme [extracellular space] <=> Siroheme [periplasm]. Siroheme diffusion extracellular to periplasm, no gene assigned.
- ATP [cytosol] + Water [cytosol] + Siroheme [periplasm] => ADP [cytosol] + proton [cytosol] + hydrogenphosphate [cytosol] + Siroheme [cytosol]. Siroheme transport via ABC system, periplasmatic, no gene assigned.
- sulfate [extracellular space] <=> sulfate [periplasm]. sulfate diffusion extracellular to periplasm, no gene assigned.
- ATP [cytosol] + Water [cytosol] + sulfate [periplasm] => ADP [cytosol] + proton [cytosol] + hydrogenphosphate [cytosol] + sulfate [cytosol]. sulfate transport via ABC system, periplasmatic (EC 3.6.3.25), no gene assigned.
- Spermidine [extracellular space] <=> Spermidine [periplasm]. Spermidine diffusion extracellular to periplasm, no gene assigned.
- ATP [cytosol] + Water [cytosol] + Spermidine [periplasm] => ADP [cytosol] + proton [cytosol] + hydrogenphosphate [cytosol] + Spermidine [cytosol]. spermidine transport via ABC system, periplasmatic (EC 3.6.3.31), no gene assigned.
- Sucrose [extracellular space] <=> Sucrose [periplasm]. Sucrose diffusion extracellular to periplasm, no gene assigned.
- Phosphoenolpyruvate [cytosol] + Sucrose [periplasm] => Pyruvate [cytosol] + Sucrose 6-phosphate [cytosol]. sucrose transport via PEP:Pyr PTS, periplasmatic, no gene assigned.
- Thiamin [extracellular space] <=> Thiamin [periplasm]. Thiamin diffusion extracellular to periplasm, no gene assigned.
- ATP [cytosol] + Water [cytosol] + Thiamin [periplasm] => ADP [cytosol] + proton [cytosol] + hydrogenphosphate [cytosol] + Thiamin [cytosol]. thiamine transport via ABC system, periplasmatic, no gene assigned.
- L-threonine [extracellular space] <=> L-threonine [periplasm]. L-threonine diffusion extracellular to periplasm, no gene assigned.
- proton [periplasm] + L-threonine [periplasm] <=> proton [cytosol] + L-threonine [cytosol]. L-threonine reversible transport via proton symport, periplasmatic, no gene assigned.
- Trimethylamine N-oxide [extracellular space] <=> Trimethylamine N-oxide [periplasm]. Trimethylamine N-oxide diffusion extracellular to periplasm, no gene assigned.
- trimethylamine [extracellular space] <=> trimethylamine [periplasm]. trimethylamine diffusion extracellular to periplasm, no gene assigned.
- Trehalose [extracellular space] <=> Trehalose [periplasm]. Trehalose diffusion extracellular to periplasm, no gene assigned.
- Phosphoenolpyruvate [cytosol] + Trehalose [periplasm] => Pyruvate [cytosol] + alpha,alpha-Trehalose 6-phosphate [cytosol]. trehalose transport via PEP:Pyr PTS, periplasmatic (EC 2.7.1.69), no gene assigned.
- L-tryptophan [extracellular space] <=> L-tryptophan [periplasm]. L-tryptophan diffusion extracellular to periplasm, no gene assigned.
- proton [periplasm] + L-tryptophan [periplasm] <=> proton [cytosol] + L-tryptophan [cytosol]. L-tryptophan reversible transport via proton symport, periplasmatic, no gene assigned.
- thiosulfate(2-) [extracellular space] <=> thiosulfate(2-) [periplasm]. thiosulfate(2-) diffusion extracellular to periplasm, no gene assigned.
- ATP [cytosol] + Water [cytosol] + thiosulfate(2-) [periplasm] => ADP [cytosol] + proton [cytosol] + hydrogenphosphate [cytosol] + thiosulfate(2-) [cytosol]. thiosulfate transport via ABC system, periplasmatic (EC 3.6.3.25), no gene assigned.
- tetradecanoate (n-C14:0) [extracellular space] <=> tetradecanoate (n-C14:0) [periplasm]. tetradecanoate (n-C14:0) diffusion extracellular to periplasm, no gene assigned.
- proton [periplasm] + tetradecanoate (n-C14:0) [periplasm] => proton [cytosol] + tetradecanoate (n-C14:0) [cytosol]. Tetradecanoate transport via proton symport, periplasmatic, no gene assigned.
- L-tyrosine [extracellular space] <=> L-tyrosine [periplasm]. L-tyrosine diffusion extracellular to periplasm, no gene assigned.
- proton [periplasm] + L-tyrosine [periplasm] <=> proton [cytosol] + L-tyrosine [cytosol]. L-tyrosine reversible transport via proton symport, periplasmatic, no gene assigned.
- uracil [extracellular space] <=> uracil [periplasm]. uracil diffusion extracellular to periplasm, no gene assigned.
- proton [periplasm] + uracil [periplasm] => proton [cytosol] + uracil [cytosol]. uracil transport in via proton symport, periplasmatic, no gene assigned.
- L-valine [extracellular space] <=> L-valine [periplasm]. L-valine diffusion extracellular to periplasm, no gene assigned.
- ATP [cytosol] + Water [cytosol] + L-valine [periplasm] => ADP [cytosol] + proton [cytosol] + hydrogenphosphate [cytosol] + L-valine [cytosol]. L-valine transport via ABC system, periplasmatic, no gene assigned.
- proton [periplasm] + L-valine [periplasm] <=> proton [cytosol] + L-valine [cytosol]. L-valine reversible transport via proton symport, periplasmatic, no gene assigned.
- Xanthine [extracellular space] <=> Xanthine [periplasm]. Xanthine diffusion extracellular to periplasm, no gene assigned.
- proton [periplasm] + Xanthine [periplasm] => proton [cytosol] + Xanthine [cytosol]. xanthine transport in via proton symport, periplasmatic, no gene assigned.
- xanthosine [extracellular space] <=> xanthosine [periplasm]. xanthosine diffusion extracellular to periplasm, no gene assigned.
- proton [periplasm] + xanthosine [periplasm] <=> proton [cytosol] + xanthosine [cytosol]. Xanthosine transport via proton symport (periplasm), periplasmatic, no gene assigned.
- aldehydo-D-xylose [extracellular space] <=> aldehydo-D-xylose [periplasm]. aldehydo-D-xylose diffusion extracellular to periplasm, no gene assigned.
- ATP [cytosol] + Water [cytosol] + aldehydo-D-xylose [periplasm] => ADP [cytosol] + proton [cytosol] + hydrogenphosphate [cytosol] + aldehydo-D-xylose [cytosol]. D-xylose transport via ABC system, periplasmatic, no gene assigned.
- aldehydo-D-xylose [periplasm] <=> aldehydo-D-xylose [cytosol]. D-Xylose Reversible Transport, periplasmatic, no gene assigned.
- Zinc [extracellular space] <=> Zinc [periplasm]. Zinc diffusion extracellular to periplasm, no gene assigned.
- ATP [cytosol] + Water [cytosol] + Zinc [periplasm] => ADP [cytosol] + proton [cytosol] + hydrogenphosphate [cytosol] + Zinc [cytosol]. zinc transport via ABC system, periplasmatic (EC 3.6.3.5), no gene assigned.

Subsystem: Transport, periplasmatic